A KEGG organism pathway
Organism: Mannheimia haemolytica USDA-ARS-USMARC-184 (Prokaryotes > Bacteria > other Gammaproteobacteria > Mannheimia)
Projected from a reference pathway through KEGG orthologs, so not all of it need apply to this organism.

## Reaction sequence 1 (genes listed for only part of it)
Step 1: GTP => 2,5-Diamino-6-(5-phospho-D-ribosylamino)pyrimidin-4(3H)-one. GTP + 4 H2O <=> Formate + 2,5-Diamino-6-(5-phospho-D-ribosylamino)pyrimidin-4(3H)-one + 2 Orthophosphate (R00425, EC 3.5.4.25). Catalysed by 3,4-dihydroxy 2-butanone 4-phosphate synthase / GTP cyclohydrolase II: B824_8790.
Step 2: 2,5-Diamino-6-(5-phospho-D-ribosylamino)pyrimidin-4(3H)-one => 5-Amino-6-(5'-phosphoribosylamino)uracil. 2,5-Diamino-6-(5-phospho-D-ribosylamino)pyrimidin-4(3H)-one + H2O <=> 5-Amino-6-(5'-phosphoribosylamino)uracil + Ammonia (R03459, EC 3.5.4.26). Catalysed by diaminohydroxyphosphoribosylaminopyrimidine deaminase / 5-amino-6-(5-phosphoribosylamino)uracil reductase: ribD (B824_8770).
Step 3: 5-Amino-6-(5'-phosphoribosylamino)uracil => 5-Amino-6-(5'-phospho-D-ribitylamino)uracil. 5-Amino-6-(5'-phospho-D-ribitylamino)uracil + NADP+ <=> 5-Amino-6-(5'-phosphoribosylamino)uracil + NADPH + H+ (R03458, EC 1.1.1.193). Catalysed by diaminohydroxyphosphoribosylaminopyrimidine deaminase / 5-amino-6-(5-phosphoribosylamino)uracil reductase: ribD.
Step 4: 5-Amino-6-(5'-phospho-D-ribitylamino)uracil => 5-Amino-6-(1-D-ribitylamino)uracil. Reaction R07280. No gene is listed for this step.
Step 5: New starting compound: D-Ribulose 5-phosphate => L-3,4-Dihydroxybutan-2-one 4-phosphate. D-Ribulose 5-phosphate <=> L-3,4-Dihydroxybutan-2-one 4-phosphate + Formate (R07281, EC 4.1.99.12). Catalysed by 3,4-dihydroxy 2-butanone 4-phosphate synthase / GTP cyclohydrolase II: B824_8790.
Step 6: 5-Amino-6-(1-D-ribitylamino)uracil + L-3,4-Dihydroxybutan-2-one 4-phosphate => 6,7-Dimethyl-8-(D-ribityl)lumazine. 5-Amino-6-(1-D-ribitylamino)uracil + L-3,4-Dihydroxybutan-2-one 4-phosphate <=> 6,7-Dimethyl-8-(D-ribityl)lumazine + 2 H2O + Orthophosphate (R04457, EC 2.5.1.78). Catalysed by 6,7-dimethyl-8-ribityllumazine synthase: ribH (B824_8800).
Step 7: 6,7-Dimethyl-8-(D-ribityl)lumazine => Riboflavin. 2 6,7-Dimethyl-8-(D-ribityl)lumazine <=> Riboflavin + 5-Amino-6-(1-D-ribitylamino)uracil (R00066, EC 2.5.1.9). Catalysed by riboflavin synthase: ribE (B824_8780).
Step 8: Riboflavin => FMN. ATP + Riboflavin <=> ADP + FMN (R00549, EC 2.7.1.26). Catalysed by riboflavin kinase / FMN adenylyltransferase: ribF (B824_22180).
Step 9: FMN => FAD. ATP + FMN <=> Diphosphate + FAD (R00161, EC 2.7.7.2). Catalysed by riboflavin kinase / FMN adenylyltransferase: ribF.

## Further reactions
* FMN => Riboflavin. FMN + H2O <=> Riboflavin + Orthophosphate (R00548, EC 3.1.3.2). Catalysed by acid phosphatase (class B): aphA (B824_1640).
* FMN => Reduced FMN. Reduced FMN + NAD+ <=> FMN + NADH + H+ (R05705, EC 1.5.1.36). Catalysed by flavin reductase (NADH): hpaC (B824_19600).
* Dimethylallyl phosphate + Reduced FMN => Prenylated FMNH2. Dimethylallyl phosphate + Reduced FMN <=> Prenylated FMNH2 + Orthophosphate (R11225, EC 2.5.1.129). Catalysed by flavin prenyltransferase: B824_14190.
* Riboflavin => Reduced riboflavin. Reduced riboflavin + NAD+ <=> Riboflavin + NADH + H+ (R09750, EC 1.5.1.36). Catalysed by flavin reductase (NADH): hpaC.
* FAD => FADH2. FADH2 + NAD+ <=> FAD + NADH + H+ (R09748, EC 1.5.1.36). Catalysed by flavin reductase (NADH): hpaC.
* Dimethylallyl diphosphate => Dimethylallyl phosphate. Dimethylallyl diphosphate + H2O <=> Dimethylallyl phosphate + Orthophosphate (R12896, EC 3.6.1.-). Catalysed by ADP-ribose diphosphatase: nudF (B824_23140); phosphatase NudJ: B824_7950.
* Prenol => Dimethylallyl phosphate. Prenol + ATP <=> Dimethylallyl phosphate + ADP (R12897, EC 2.7.1.-). Catalysed by hydroxyethylthiazole kinase: thiM (B824_21210).

Name of this pathway: Riboflavin metabolism - Mannheimia haemolytica USDA-ARS-USMARC-184
KEGG pathway mhat00740
Class: Metabolism > Metabolism of cofactors and vitamins
